AGORA2 Klebsiella pneumoniae subsp pneumoniae KPNIH10: Folate metabolism
Organism: Klebsiella pneumoniae subsp pneumoniae KPNIH10
29 reactions and 42 genes.
Reactions are grouped by the subsystem they have in other AGORA2 strains.

1. 4-amino-4-deoxychorismate synthase (ADCS), EC 2.6.1.85
   chorismate + L-glutamine → 4-amino-4-deoxychorismate + L-glutamate  (cytoplasm)
   Genes: 1094170.3.2049_21.peg or 1094170.3.2200_22.peg

2. 4-aminobenzoate synthase (ADCL), EC 4.1.3.38
   4-amino-4-deoxychorismate → 4-Aminobenzoate + H+ + Pyruvate  (cytoplasm)
   Genes: 1094170.3.1056.peg

3. dihydropteroate synthase (DHPS), EC 2.5.1.15
   2-Amino-4-hydroxy-6-hydroxymethyl-7,8-dihydropteridine + 4-Aminobenzoate → Dihydropteroate + H2O  (cytoplasm)
   Genes: WP_002918371.1 or KPNIH10_RS24290 or WP_002898157.1

4. dihydrofolate synthase (DHFS), EC 6.3.2.12
   ATP + Dihydropteroate + L-glutamate → ADP + 7,8-Dihydrofolate + H+ + phosphate  (cytoplasm)
   Genes: 1094170.3.128_11_19.peg

5. dihydrofolate reductase (DHFOR2), EC 1.5.1.3
   7,8-Dihydrofolate + NADP+ ⇌ Folate + NADPH  (cytoplasm)
   Genes: KPNIH10_RS12565 or KPNIH10_RS04045 or WP_002888320.1 or WP_002894255.1 or KPNIH10_RS27590

6. Dihydrofolate Reductase (DHFR), EC 1.5.1.3
   7,8-Dihydrofolate + H+ + NADPH ⇌ NADP+ + 5,6,7,8-Tetrahydrofolate  (cytoplasm)
   Genes: 1094170.3.1308_12.peg

7. 5-Formyltetrahydrofolate:L-glutamate N-formiminotransferase (5MTHFGLUNFT)
   5-formyltetrahydrofolate(2-) + L-glutamate ⇌ H+ + N-Formyl-L-glutamate + 5,6,7,8-Tetrahydrofolate  (cytoplasm)
   Genes: WP_002919147.1 or KPNIH10_RS24870

8. TetrahydrofolateL-glutamate gamma-ligase (ADP-forming) (FPGS_tm), EC 6.3.2.17
   ATP + L-glutamate + 5,6,7,8-Tetrahydrofolate → ADP + H+ + phosphate + Tetrahydrofolyl-[Glu](2)  (cytoplasm)
   Genes: 1094170.3.128_11_19.peg

9. Glutamate formiminotransferase (EC 2.1.2.5) @ Glutamate formyltransferase (GLUFORT)
   5-Formiminotetrahydrofolate + L-glutamate ⇌ N-Formimidoyl-L-glutamate + H+ + 5,6,7,8-Tetrahydrofolate  (cytoplasm)
   Genes: WP_002919147.1 or KPNIH10_RS24870

10. Glycine Cleavage System (GLYCL), EC 2.1.2.10
   Glycine + NAD+ + 5,6,7,8-Tetrahydrofolate → CO2 + 5,10-Methylenetetrahydrofolate + NADH + Ammonium  (cytoplasm)
   Genes: WP_002909092.1 or WP_004151782.1 or WP_004152007.1 or KPNIH10_RS19665

11. methylenetetrahydrofolate reductase NADPH2 (METFR), EC 1.5.1.20
   5-Methyltetrahydrofolate + NADP+ ⇌ 2 H+ + 5,10-Methylenetetrahydrofolate + NADPH  (cytoplasm)
   Genes: KPNIH10_RS00480 or WP_002882952.1

12. Methylenetetrahydrofolate Dehydrogenase (NADP) (MTHFD), EC 1.5.1.5
   5,10-Methylenetetrahydrofolate + NADP+ ⇌ 5,10-Methenyltetrahydrofolate + NADPH  (cytoplasm)
   Genes: KPNIH10_RS06420 and KPNIH10_RS06420

13. aminomethyltransferase (FOMETR)
   5-formyltetrahydrofolate(2-) + H+ ⇌ H2O + 5,10-Methenyltetrahydrofolate  (cytoplasm)
   Genes: WP_004152007.1 or KPNIH10_RS19665

14. Methenyltetrahydrofolate Cyclohydrolase (MTHFC), EC 3.5.4.9
   H2O + 5,10-Methenyltetrahydrofolate ⇌ 10-Formyltetrahydrofolate + H+  (cytoplasm)
   Genes: KPNIH10_RS06420 and KPNIH10_RS06420

15. Folylpolyglutamate Synthetase (10Fthf) (FPGS7), EC 6.3.2.17
   10-Formyltetrahydrofolate + ATP + 4 L-glutamate → 10-formyltetrahydrofolate-[Glu](5) + ADP + 3 H2O + H+ + phosphate  (cytoplasm)
   Genes: KPNIH10_RS19030 and KPNIH10_RS19030

16. formyltetrahydrofolate deformylase (FTHFD), EC 3.5.1.10
   10-Formyltetrahydrofolate + H2O → Formate + H+ + 5,6,7,8-Tetrahydrofolate  (cytoplasm)
   Genes: KPNIH10_RS16290 or WP_004151854.1

17. rxn03005 (THFHL)
   N2-Formyl-N1-(5-phospho-D-ribosyl)glycinamide + 2 H+ + 5,6,7,8-Tetrahydrofolate ⇌ N1-(5-Phospho-D-ribosyl)glycinamide + H2O + 5,10-Methenyltetrahydrofolate  (cytoplasm)
   Genes: KPNIH10_RS19665 or WP_004152007.1

18. dihydropteroate synthase (FOLD3), EC 2.5.1.15
   2-Amino-4-hydroxy-6-hydroxymethyl-7,8-dihydropteridine diphosphate + 4-Aminobenzoate → Dihydropteroate + Diphosphate  (cytoplasm)
   Genes: 1094170.3.873.peg

19. alkaline phosphatase (Dihydroneopterin) (AKP1), EC 3.1.3.1
   7,8-dihydroneopterin 3-triphosphate(4-) + 3 H2O → Dihydroneopterin + 2 H+ + 3 phosphate  (cytoplasm)
   Genes: WP_002904854.1 or KPNIH10_RS05600 or WP_002904861.1 or WP_002902516.1 or WP_004232385.1

20. dihydroneopterin aldolase (DHNPA), EC 4.1.2.25
   Dihydroneopterin → 2-Amino-4-hydroxy-6-hydroxymethyl-7,8-dihydropteridine + glycolaldehyde  (cytoplasm)
   Genes: 1094170.3.740_7.peg

21. 2-amino-4-hydroxy-6-hydroxymethyldihydropteridine diphosphokinase (HPPK), EC 2.7.6.3
   2-Amino-4-hydroxy-6-hydroxymethyl-7,8-dihydropteridine + ATP → 2-Amino-4-hydroxy-6-hydroxymethyl-7,8-dihydropteridine diphosphate + AMP + H+  (cytoplasm)
   Genes: 1094170.3.3963.peg

22. Meso-diaminopimelate D-dehydrogenase (DAPMDH), EC 1.4.1.16
   meso-2,6-Diaminoheptanedioate + H2O + NADP+ ⇌ H+ + L-2-Amino-6-oxopimelate + NADPH + Ammonium  (cytoplasm)
   Genes: 1094170.3.1835.peg

23. Dihydroneopterin triphosphate pyrophosphatase (DNTPPA), EC 3.6.1.-
   7,8-dihydroneopterin 3-triphosphate(4-) + H2O → Dihydroneopterin monophosphate + H+ + Diphosphate  (cytoplasm)

24. Dihydroneopterin monophosphate dephosphorylase (DNMPPA), EC 3.6.1.-
   Dihydroneopterin monophosphate + H2O → Dihydroneopterin + phosphate  (cytoplasm)

25. 5-Formethyltetrahydrofolate Cyclo-Ligase (FTHFCL), EC 6.3.3.2
   5-formyltetrahydrofolate(2-) + ATP → ADP + 5,10-Methenyltetrahydrofolate + phosphate  (cytoplasm)
   Genes: WP_002916490.1 or KPNIH10_RS22700 or WP_002905503.1 or WP_002905758.1 or KPNIH10_RS14230

26. GTP 7, 8-8, 9-Dihydrolase (r0120), EC 3.5.4.16
   GTP + H2O → Formamidopyrimidine nucleoside triphosphate  (cytoplasm)
   Genes: KPNIH10_RS18430 or KPNIH10_RS18245 or WP_002912741.1

27. Formamidopyrimidine Nucleoside Triphosphate 7, 8-8, 9-Dihydrolase (r0775), EC 3.5.4.16
   Formamidopyrimidine nucleoside triphosphate + H2O → 2,5-Diaminopyrimidine nucleoside triphosphate + Formate + H+  (cytoplasm)
   Genes: KPNIH10_RS18430 or KPNIH10_RS18245 or WP_002912741.1

28. GTP 7, 8-8, 9-Dihydrolase (r0777), EC 3.5.4.16
   2,5-Diaminopyrimidine nucleoside triphosphate → 2,5-Diamino-6-(5-triphosphoryl-3,4-trihydroxy-2-oxopentyl)- amino-4-oxopyrimidine  (cytoplasm)
   Genes: KPNIH10_RS18430 or KPNIH10_RS18245 or WP_002912741.1

29. 2-Amino-4-Hydroxy-6- (Erythro-1, 2, 3-Trihydroxypropyl) Dihydropteridine Triphosphate 7, 8-8, 9-Dihydrolase (r0708), EC 3.5.4.16
   7,8-dihydroneopterin 3-triphosphate(4-) + H2O → 2,5-Diamino-6-(5-triphosphoryl-3,4-trihydroxy-2-oxopentyl)- amino-4-oxopyrimidine  (cytoplasm)
   Genes: KPNIH10_RS18430 or WP_002912741.1 or KPNIH10_RS18245

Genes: WP_002919147.1, KPNIH10_RS24870, 1094170.3.1056.peg, 1094170.3.2049_21.peg, 1094170.3.2200_22.peg, WP_002904854.1, KPNIH10_RS05600, WP_002904861.1, WP_002902516.1, WP_004232385.1, 1094170.3.1835.peg, KPNIH10_RS12565, KPNIH10_RS04045, WP_002888320.1, WP_002894255.1, KPNIH10_RS27590, 1094170.3.1308_12.peg, 1094170.3.128_11_19.peg, 1094170.3.740_7.peg, WP_002918371.1, KPNIH10_RS24290, WP_002898157.1, 1094170.3.873.peg, WP_004152007.1, KPNIH10_RS19665, KPNIH10_RS19030, WP_002916490.1, KPNIH10_RS22700, WP_002905503.1, WP_002905758.1, KPNIH10_RS14230, KPNIH10_RS16290, WP_004151854.1, WP_002909092.1, WP_004151782.1, 1094170.3.3963.peg, KPNIH10_RS00480, WP_002882952.1, KPNIH10_RS06420, KPNIH10_RS18430, KPNIH10_RS18245, WP_002912741.1